Gut microbiome atlas model msp_0072: Benzoate degradation
Organism: Roseburia inulinivorans (metagenomic species pangenome msp_0072)
4 reactions.
The model file names no subsystems; reactions are grouped by the subsystem or pathway that their identifiers have in BiGG, VMH, KEGG or MetaCyc, so a group may be only a fragment of its pathway.

- NADPH + H+ + Acetoacetyl-CoA => NADP + (S)-3-Hydroxybutyryl-CoA in the cytosol. (S)-3-Hydroxybutanoyl-CoA:NADP+ oxidoreductase (EC 1.1.1.157), no gene assigned.
- H+ + 4-Carboxymuconolactone <=> CO2 + 3-oxoadipate-enol-lactone in the cytosol. 4-Carboxymuconolactone carboxy-lyase (EC 4.1.1.44), no gene assigned.
- H2O + 3-oxoadipate-enol-lactone => H+ + 3-Oxoadipate in the cytosol. 4-Carboxymethylbut-3-en-4-olide enol-lactonohydrolase (EC 3.1.1.24), no gene assigned.
- 4-Carboxy-4-hydroxy-2-oxoadipate <=> H2O + 4-Oxalomesaconate in the cytosol. 2-Hydroxy-4-oxobutane-1,2,4-tricarboxylate 2,3-hydro-lyase (EC 4.2.1.83), no gene assigned.